# Biosynthesis of siderophore group nonribosomal peptides - Streptomyces sp. CCM_MD2014
KEGG pathway strd01053
Organism: Streptomyces sp. CCM_MD2014 (Prokaryotes > Bacteria > Actinomycetota > Streptomyces)
Projected from a reference pathway through KEGG orthologs, so not all of it need apply to this organism.
Class: Metabolism > Metabolism of terpenoids and polyketides

## Reactions
* 2,3-Dihydroxybenzoate => Enterochelin. 6 ATP + 3 2,3-Dihydroxybenzoate + 3 L-Serine <=> Enterochelin + 6 AMP + 6 Diphosphate (R07644, EC 6.3.2.14). Catalysed by 2,3-dihydroxybenzoate---[aryl-carrier protein] ligase: NI25_03980.
* Isochorismate => Salicylate. Isochorismate <=> Salicylate + Pyruvate (R06602, EC 4.2.99.21). Catalysed by salicylate synthetase: NI25_03930.

## Other genes on the map
* NI25_03970: peptide synthetase [K12240; EC 6.2.1.69]
* NI25_03960: thiazolinyl imide reductase [K12241]
